iHL622_2 (Lactobacillus_reuteri_MM41A_GEM): Membrane Lipid Metabolism
Organism: Limosilactobacillus reuteri MM4-1A
10 reactions and 11 genes.
The model file names no subsystems; reactions are grouped by the subsystem or pathway that their identifiers have in BiGG, VMH, KEGG or MetaCyc, so a group may be only a fragment of its pathway.

reaction | equation | compartment | EC | gene rule | PMID
ACACT1r: Acetyl-CoA C-acetyltransferase | 2 Acetyl-CoA ⇌ Acetoacetyl-CoA + CoA | cytosol | 2.3.1.9 | MBLCLPDI_00057 or MBLCLPDI_00057 or MBLCLPDI_00057 | -
HACD1: 3-hydroxyacyl-CoA dehydrogenase (acetoacetyl-CoA) | Acetoacetyl-CoA + H+ + NADH ⇌ (S)-3-Hydroxybutanoyl-CoA + NAD+ | cytosol | 1.1.1.35 | MBLCLPDI_00109 or MBLCLPDI_00109 | -
ACCOAC: Acetyl-CoA carboxylase | Acetyl-CoA + ATP + Bicarbonate → ADP + H+ + Malonyl CoA + Phosphate | cytosol | 6.4.1.2 | (((MBLCLPDI_01079 and MBLCLPDI_01082 and MBLCLPDI_01078 and MBLCLPDI_01080 and (MBLCLPDI_00822 or MBLCLPDI_00822)) or (MBLCLPDI_01080 and MBLCLPDI_01079 and MBLCLPDI_01082 and MBLCLPDI_01078)) or (MBLCLPDI_00822 and MBLCLPDI_01082 and MBLCLPDI_01078 and MBLCLPDI_01079 and MBLCLPDI_01080)) or ((MBLCLPDI_01078 and (MBLCLPDI_01082 or MBLCLPDI_01082) and MBLCLPDI_01080 and MBLCLPDI_01079 and (MBLCLPDI_00822 or MBLCLPDI_00822)) or (MBLCLPDI_01078 and (MBLCLPDI_01082 or MBLCLPDI_01082) and MBLCLPDI_01080 and MBLCLPDI_01079 and (MBLCLPDI_00822 or MBLCLPDI_00822))) | -
MCOATA: Malonyl-CoA:[acyl-carrier-protein] S-malonyltransferase | Acyl carrier protein + Malonyl CoA ⇌ CoA + Malonyl acyl carrier protein | cytosol | 2.3.1.86, 2.3.1.39, 2.3.1.0, 2.3.1.85, 2.3.1.- | MBLCLPDI_01085 | -
KAS14: Beta-ketoacyl-ACP synthase | Acetyl-ACP + H+ + Malonyl acyl carrier protein → Acyl carrier protein + Acetoacetyl acyl carrier protein + CO2 | cytosol | 2.3.1.179, 2.3.1.86, 2.3.1.85, 2.3.1.-, 2.3.1.41, 2.3.1.180 | MBLCLPDI_01083 or MBLCLPDI_01083 | -
ACOATA: Acetyl-CoA ACP transacylase | Acyl carrier protein + Acetyl-CoA ⇌ Acetyl-ACP + CoA | cytosol | 2.3.1.-, 2.3.1.179, 2.3.1.180, 2.3.1.38, 2.3.1.41, 2.3.1.85, 2.3.1.86 | MBLCLPDI_01292 and MBLCLPDI_01087 | -
KAS15: Beta-ketoacyl-ACP synthase (2) | Acetyl-CoA + H+ + Malonyl acyl carrier protein → Acetoacetyl acyl carrier protein + CO2 + CoA | cytosol | 2.3.1.180 | MBLCLPDI_01087 or MBLCLPDI_01087 | -
ECOAH6: 3-hydroxyacyl-CoA dehydratase (3-hydroxytetradecanoyl-CoA) | (S)-3-Hydroxytetradecanoyl-CoA ⇌ H2O + Trans-Tetradec-2-enoyl-CoA | cytosol | 4.2.1.17, 4.2.1.74 | MBLCLPDI_00109 or MBLCLPDI_00109 | -
ECOAH7: 3-hydroxyacyl-CoA dehydratase (3-hydroxyhexadecanoyl-CoA) | (S)-3-Hydroxyhexadecanoyl-CoA ⇌ H2O + Trans-Hexadec-2-enoyl-CoA | cytosol | 4.2.1.17, 4.2.1.74 | MBLCLPDI_00109 or MBLCLPDI_00109 | -
ECOAH8: 3-hydroxyacyl-CoA dehydratase (3-hydroxyoctadecanoyl-CoA) | (S)-3-Hydroxyoctadecanoyl-CoA ⇌ H2O + Trans-Octadec-2-enoyl-CoA | cytosol | 4.2.1.134, 4.2.1.17 | MBLCLPDI_00109 or MBLCLPDI_00109 | -